Pathway: Integrated stress response (ISR) signaling pathway - Aggregatibacter actinomycetemcomitans HK1651
KEGG pathway aah04156
Organism: Aggregatibacter actinomycetemcomitans HK1651 (Prokaryotes > Bacteria > other Gammaproteobacteria > Aggregatibacter)
Genes are placed on KEGG's reference pathway by orthology. The organism may not use every step.
Class: Cellular Processes > Cell growth and death

## Genes
- CF65_00823: chaperone protein htpg, putative [K04079]
- CF65_03121: tRNA-Met [K14230]
- CF65_03211: tRNA-Met [K14230]
- CF65_03231: tRNA-Met [K14230]
- CF65_03381: tRNA-Met [K14230]
- CF65_00657: chaperone protein, DnaK, putative [K04043]
- CF65_01284: not yet annotated [K04077; EC 5.6.1.7]
